Listeria_monocytogenes_FSL_J1-194_SEED_model (yw595/SEED): Macromolecule biosynthesis (part 69 of 76)
Organism: Listeria monocytogenes
3 reactions and 139 genes.

reaction | equation | compartment | EC | gene rule | PMID
(continued) peg.1804 and peg.2780 and peg.1132) or (peg.1176 and peg.1830 and peg.3268 and peg.1388 and peg.1994 and peg.1995 and peg.1117 and peg.1753 and peg.1969 and peg.1134 and peg.3197 and peg.3198 and peg.3199 and peg.3200 and peg.3347 and peg.3697 and peg.1752 and peg.1357 and peg.1496 and peg.3205 and peg.3206 and peg.1804 and peg.2780 and peg.1132) or (peg.1177 and peg.1830 and peg.3268 and peg.1388 and peg.1994 and peg.1995 and peg.1117 and peg.1753 and peg.1969 and peg.1134 and peg.3197 and peg.3198 and peg.3199 and peg.3200 and peg.3347 and peg.3697 and peg.1752 and peg.1357 and peg.1496 and peg.3205 and peg.3206 and peg.1804 and peg.2780 and peg.1132) or (peg.1178 and peg.1179 and peg.1830 and peg.3268 and peg.1388 and peg.1994 and peg.1995 and peg.1117 and peg.1753 and peg.1969 and peg.1134 and peg.3197 and peg.3198 and peg.3199 and peg.3200 and peg.3347 and peg.3697 and peg.1752 and peg.1357 and peg.1496 and peg.3205 and peg.3206 and peg.1804 and peg.2780 and peg.1132) or (peg.1517 and peg.1830 and peg.3268 and peg.1388 and peg.1994 and peg.1995 and peg.1117 and peg.1753 and peg.1969 and peg.1134 and peg.3197 and peg.3198 and peg.3199 and peg.3200 and peg.3347 and peg.3697 and peg.1752 and peg.1357 and peg.1496 and peg.3205 and peg.3206 and peg.1804 and peg.2780 and peg.1132) or (peg.1518 and peg.1830 and peg.3268 and peg.1388 and peg.1994 and peg.1995 and peg.1117 and peg.1753 and peg.1969 and peg.1134 and peg.3197 and peg.3198 and peg.3199 and peg.3200 and peg.3347 and peg.3697 and peg.1752 and peg.1357 and peg.1496 and peg.3205 and peg.3206 and peg.1804 and peg.2780 and peg.1132) or (peg.1176 and peg.1830 and peg.3268 and peg.1388 and peg.1994 and peg.1995 and peg.1115 and peg.1753 and peg.1969 and peg.1135 and peg.3197 and peg.3198 and peg.3199 and peg.3200 and peg.3347 and peg.3697 and peg.1752 and peg.1357 and peg.1496 and peg.3205 and peg.3206 and peg.1804 and peg.2780 and peg.1132) or (peg.1177 and peg.1830 and peg.3268 and peg.1388 and peg.1994 and peg.1995 and peg.1115 and peg.1753 and peg.1969 and peg.1135 and peg.3197 and peg.3198 and peg.3199 and peg.3200 and peg.3347 and peg.3697 and peg.1752 and peg.1357 and peg.1496 and peg.3205 and peg.3206 and peg.1804 and peg.2780 and peg.1132) or (peg.1178 and peg.1179 and peg.1830 and peg.3268 and peg.1388 and peg.1994 and peg.1995 and peg.1115 and peg.1753 and peg.1969 and peg.1135 and peg.3197 and peg.3198 and peg.3199 and peg.3200 and peg.3347 and peg.3697 and peg.1752 and peg.1357 and peg.1496 and peg.3205 and peg.3206 and peg.1804 and peg.2780 and peg.1132) or (peg.1517 and peg.1830 and peg.3268 and peg.1388 and peg.1994 and peg.1995 and peg.1115 and peg.1753 and peg.1969 and peg.1135 and peg.3197 and peg.3198 and peg.3199 and peg.3200 and peg.3347 and peg.3697 and peg.1752 and peg.1357 and peg.1496 and peg.3205 and peg.3206 and peg.1804 and peg.2780 and peg.1132) or (peg.1518 and peg.1830 and peg.3268 and peg.1388 and peg.1994 and peg.1995 and peg.1115 and peg.1753 and peg.1969 and peg.1135 and peg.3197 and peg.3198 and peg.3199 and peg.3200 and peg.3347 and peg.3697 and peg.1752 and peg.1357 and peg.1496 and peg.3205 and peg.3206 and peg.1804 and peg.2780 and peg.1132) or (peg.1176 and peg.1830 and peg.3268 and peg.1388 and peg.1994 and peg.1995 and peg.1116 and peg.1753 and peg.1969 and peg.1135 and peg.3197 and peg.3198 and peg.3199 and peg.3200 and peg.3347 and peg.3697 and peg.1752 and peg.1357 and peg.1496 and peg.3205 and peg.3206 and peg.1804 and peg.2780 and peg.1132) or (peg.1177 and peg.1830 and peg.3268 and peg.1388 and peg.1994 and peg.1995 and peg.1116 and peg.1753 and peg.1969 and peg.1135 and peg.3197 and peg.3198 and peg.3199 and peg.3200 and peg.3347 and peg.3697 and peg.1752 and peg.1357 and peg.1496 and peg.3205 and peg.3206 and peg.1804 and peg.2780 and peg.1132) or (peg.1178 and peg.1179 and peg.1830 and peg.3268 and peg.1388 and peg.1994 and peg.1995 and peg.1116 and peg.1753 and peg.1969 and peg.1135 and peg.3197 and peg.3198 and peg.3199 and peg.3200 and peg.3347 and peg.3697 and peg.1752 and peg.1357 and peg.1496 and peg.3205 and peg.3206 and peg.1804 and peg.2780 and peg.1132) or (peg.1517 and peg.1830 and peg.3268 and peg.1388 and peg.1994 and peg.1995 and peg.1116 and peg.1753 and peg.1969 and peg.1135 and peg.3197 and peg.3198 and peg.3199 and peg.3200 and peg.3347 and peg.3697 and peg.1752 and peg.1357 and peg.1496 and peg.3205 and peg.3206 and peg.1804 and peg.2780 and peg.1132) or (peg.1518 and peg.1830 and peg.3268 and peg.1388 and peg.1994 and peg.1995 and peg.1116 and peg.1753 and peg.1969 and peg.1135 and peg.3197 and peg.3198 and peg.3199 and peg.3200 and peg.3347 and peg.3697 and peg.1752 and peg.1357 and peg.1496 and peg.3205 and peg.3206 and peg.1804 and peg.2780 and peg.1132) or (peg.1176 and peg.1830 and peg.3268 and peg.1388 and peg.1994 and peg.1995 and peg.1117 and peg.1753 and peg.1969 and peg.1135 and peg.3197 and peg.3198 and peg.3199 and peg.3200 and peg.3347 and peg.3697 and peg.1752 and peg.1357 and peg.1496 and peg.3205 and peg.3206 and peg.1804 and peg.2780 and peg.1132) or (peg.1177 and peg.1830 and peg.3268 and peg.1388 and peg.1994 and peg.1995 and peg.1117 and peg.1753 and peg.1969 and peg.1135 and peg.3197 and peg.3198 and peg.3199 and peg.3200 and peg.3347 and peg.3697 and peg.1752 and peg.1357 and peg.1496 and peg.3205 and peg.3206 and peg.1804 and peg.2780 and peg.1132) or (peg.1178 and peg.1179 and peg.1830 and peg.3268 and peg.1388 and peg.1994 and peg.1995 and peg.1117 and peg.1753 and peg.1969 and peg.1135 and peg.3197 and peg.3198 and peg.3199 and peg.3200 and peg.3347 and peg.3697 and peg.1752 and peg.1357 and peg.1496 and peg.3205 and peg.3206 and peg.1804 and peg.2780 and peg.1132) or (peg.1517 and peg.1830 and peg.3268 and peg.1388 and peg.1994 and peg.1995 and peg.1117 and peg.1753 and peg.1969 and peg.1135 and peg.3197 and peg.3198 and peg.3199 and peg.3200 and peg.3347 and peg.3697 and peg.1752 and peg.1357 and peg.1496 and peg.3205 and peg.3206 and peg.1804 and peg.2780 and peg.1132) or (peg.1518 and peg.1830 and peg.3268 and peg.1388 and peg.1994 and peg.1995 and peg.1117 and peg.1753 and peg.1969 and peg.1135 and peg.3197 and peg.3198 and peg.3199 and peg.3200 and peg.3347 and peg.3697 and peg.1752 and peg.1357 and peg.1496 and peg.3205 and peg.3206 and peg.1804 and peg.2780 and peg.1132) or (peg.1176 and peg.1830 and peg.3268 and peg.1388 and peg.1994 and peg.1995 and peg.1115 and peg.1753 and peg.1969 and peg.1134 and peg.3197 and peg.3198 and peg.3199 and peg.3200 and peg.3347 and peg.3015 and peg.1752 and peg.1357 and peg.1496 and peg.3205 and peg.3206 and peg.1804 and peg.2780 and peg.1132) or (peg.1177 and peg.1830 and peg.3268 and peg.1388 and peg.1994 and peg.1995 and peg.1115 and peg.1753 and peg.1969 and peg.1134 and peg.3197 and peg.3198 and peg.3199 and peg.3200 and peg.3347 and peg.3015 and peg.1752 and peg.1357 and peg.1496 and peg.3205 and peg.3206 and peg.1804 and peg.2780 and peg.1132) or (peg.1178 and peg.1179 and peg.1830 and peg.3268 and peg.1388 and peg.1994 and peg.1995 and peg.1115 and peg.1753 and peg.1969 and peg.1134 and peg.3197 and peg.3198 and peg.3199 and peg.3200 and peg.3347 and peg.3015 and peg.1752 and peg.1357 and peg.1496 and peg.3205 and peg.3206 and peg.1804 and peg.2780 and peg.1132) or (peg.1517 and peg.1830 and peg.3268 and peg.1388 and peg.1994 and peg.1995 and peg.1115 and peg.1753 and peg.1969 and peg.1134 and peg.3197 and peg.3198 and peg.3199 and peg.3200 and peg.3347 and peg.3015 and peg.1752 and peg.1357 and peg.1496 and peg.3205 and peg.3206 and peg.1804 and peg.2780 and peg.1132) or (peg.1518 and peg.1830 and peg.3268 and peg.1388 and peg.1994 and peg.1995 and peg.1115 and peg.1753 and peg.1969 and peg.1134 and peg.3197 and peg.3198 and peg.3199 and peg.3200 and peg.3347 and peg.3015 and peg.1752 and peg.1357 and peg.1496 and peg.3205 and peg.3206 and peg.1804 and peg.2780 and peg.1132) or (peg.1176 and peg.1830 and peg.3268 and peg.1388 and peg.1994 and peg.1995 and peg.1116 and peg.1753 and peg.1969 and peg.1134 and peg.3197 and peg.3198 and peg.3199 and peg.3200 and peg.3347 and peg.3015 and peg.1752 and peg.1357 and peg.1496 and peg.3205 and peg.3206 and peg.1804 and peg.2780 and peg.1132) or (peg.1177 and peg.1830 and peg.3268 and peg.1388 and peg.1994 and peg.1995 and peg.1116 and peg.1753 and peg.1969 and peg.1134 and peg.3197 and peg.3198 and peg.3199 and peg.3200 and peg.3347 and peg.3015 and peg.1752 and peg.1357 and peg.1496 and peg.3205 and peg.3206 and peg.1804 and peg.2780 and peg.1132) or (peg.1178 and peg.1179 and peg.1830 and peg.3268 and peg.1388 and peg.1994 and peg.1995 and peg.1116 and peg.1753 and peg.1969 and peg.1134 and peg.3197 and peg.3198 and peg.3199 and peg.3200 and peg.3347 and peg.3015 and peg.1752 and peg.1357 and peg.1496 and peg.3205 and peg.3206 and peg.1804 and peg.2780 and peg.1132) or (peg.1517 and peg.1830 and peg.3268 and peg.1388 and peg.1994 and peg.1995 and peg.1116 and peg.1753 and peg.1969 and peg.1134 and peg.3197 and peg.3198 and peg.3199 and peg.3200 and peg.3347 and peg.3015 and peg.1752 and peg.1357 and peg.1496 and peg.3205 and peg.3206 and peg.1804 and peg.2780 and peg.1132) or (peg.1518 and peg.1830 and peg.3268 and peg.1388 and peg.1994 and peg.1995 and peg.1116 and peg.1753 and peg.1969 and peg.1134 and peg.3197 and peg.3198 and peg.3199 and peg.3200 and peg.3347 and peg.3015 and peg.1752 and peg.1357 and peg.1496 and peg.3205 and peg.3206 and peg.1804 and peg.2780 and peg.1132) or (peg.1176 and peg.1830 and peg.3268 and peg.1388 and peg.1994 and peg.1995 and peg.1117 and peg.1753 and peg.1969 and peg.1134 and peg.3197 and peg.3198 and peg.3199 and peg.3200 and peg.3347 and peg.3015 and peg.1752 and peg.1357 and peg.1496 and peg.3205 and peg.3206 and peg.1804 and peg.2780 and peg.1132) or (peg.1177 and peg.1830 and peg.3268 and peg.1388 and peg.1994 and peg.1995 and peg.1117 and peg.1753 and peg.1969 and peg.1134 and peg.3197 and peg.3198 and peg.3199 and peg.3200 and peg.3347 and peg.3015 and peg.1752 and peg.1357 and peg.1496 and peg.3205 and peg.3206 and peg.1804 and peg.2780 and peg.1132) or (peg.1178 and peg.1179 and peg.1830 and peg.3268 and peg.1388 and peg.1994 and peg.1995 and peg.1117 and peg.1753 and peg.1969 and peg.1134 and peg.3197 and peg.3198 and peg.3199 and peg.3200 and peg.3347 and peg.3015 and peg.1752 and peg.1357 and peg.1496 and peg.3205 and peg.3206 and peg.1804 and peg.2780 and peg.1132) or (peg.1517 and peg.1830 and peg.3268 and peg.1388 and peg.1994 and peg.1995 and peg.1117 and peg.1753 and peg.1969 and peg.1134 and peg.3197 and peg.3198 and peg.3199 and peg.3200 and peg.3347 and peg.3015 and peg.1752 and peg.1357 and peg.1496 and peg.3205 and peg.3206 and peg.1804 and peg.2780 and peg.1132) or (peg.1518 and peg.1830 and peg.3268 and peg.1388 and peg.1994 and peg.1995 and peg.1117 and peg.1753 and peg.1969 and peg.1134 and peg.3197 and peg.3198 and peg.3199 and peg.3200 and peg.3347 and peg.3015 and peg.1752 and peg.1357 and peg.1496 and peg.3205 and peg.3206 and peg.1804 and peg.2780 and peg.1132) or (peg.1176 and peg.1830 and peg.3268 and peg.1388 and peg.1994 and peg.1995 and peg.1115 and peg.1753 and peg.1969 and peg.1135 and peg.3197 and peg.3198 and peg.3199 and peg.3200 and peg.3347 and peg.3015 and peg.1752 and peg.1357 and peg.1496 and peg.3205 and peg.3206 and peg.1804 and peg.2780 and peg.1132) or (peg.1177 and peg.1830 and peg.3268 and peg.1388 and peg.1994 and peg.1995 and peg.1115 and peg.1753 and peg.1969 and peg.1135 and peg.3197 and peg.3198 and peg.3199 and peg.3200 and peg.3347 and peg.3015 and peg.1752 and peg.1357 and peg.1496 and peg.3205 and peg.3206 and peg.1804 and peg.2780 and peg.1132) or (peg.1178 and peg.1179 and peg.1830 and peg.3268 and peg.1388 and peg.1994 and peg.1995 and peg.1115 and peg.1753 and peg.1969 and peg.1135 and peg.3197 and peg.3198 and peg.3199 and peg.3200 and peg.3347 and peg.3015 and peg.1752 and peg.1357 and peg.1496 and peg.3205 and peg.3206 and peg.1804 and peg.2780 and peg.1132) or (peg.1517 and peg.1830 and peg.3268 and peg.1388 and peg.1994 and peg.1995 and peg.1115 and peg.1753 and peg.1969 and peg.1135 and peg.3197 and peg.3198 and peg.3199 and peg.3200 and peg.3347 and peg.3015 and peg.1752 and peg.1357 and peg.1496 and peg.3205 and peg.3206 and peg.1804 and peg.2780 and peg.1132) or (peg.1518 and peg.1830 and peg.3268 and peg.1388 and peg.1994 and peg.1995 and peg.1115 and peg.1753 and peg.1969 and peg.1135 and peg.3197 and peg.3198 and peg.3199 and peg.3200 and peg.3347 and peg.3015 and peg.1752 and peg.1357 and peg.1496 and peg.3205 and peg.3206 and peg.1804 and peg.2780 and peg.1132) or (peg.1176 and peg.1830 and peg.3268 and peg.1388 and peg.1994 and peg.1995 and peg.1116 and peg.1753 and peg.1969 and peg.1135 and peg.3197 and peg.3198 and peg.3199 and peg.3200 and peg.3347 and peg.3015 and peg.1752 and peg.1357 and peg.1496 and peg.3205 and peg.3206 and peg.1804 and peg.2780 and peg.1132) or (peg.1177 and peg.1830 and peg.3268 and peg.1388 and peg.1994 and peg.1995 and peg.1116 and peg.1753 and peg.1969 and peg.1135 and peg.3197 and peg.3198 and peg.3199 and peg.3200 and peg.3347 and peg.3015 and peg.1752 and peg.1357 and peg.1496 and peg.3205 and peg.3206 and peg.1804 and peg.2780 and peg.1132) or (peg.1178 and peg.1179 and peg.1830 and peg.3268 and peg.1388 and peg.1994 and peg.1995 and peg.1116 and peg.1753 and peg.1969 and peg.1135 and peg.3197 and peg.3198 and peg.3199 and peg.3200 and peg.3347 and peg.3015 and peg.1752 and peg.1357 and peg.1496 and peg.3205 and peg.3206 and peg.1804 and peg.2780 and peg.1132) or (peg.1517 and peg.1830 and peg.3268 and peg.1388 and peg.1994 and peg.1995 and peg.1116 and peg.1753 and peg.1969 and peg.1135 and peg.3197 and peg.3198 and peg.3199 and peg.3200 and peg.3347 and peg.3015 and peg.1752 and peg.1357 and peg.1496 and peg.3205 and peg.3206 and peg.1804 and peg.2780 and peg.1132) or (peg.1518 and peg.1830 and peg.3268 and peg.1388 and peg.1994 and peg.1995 and peg.1116 and peg.1753 and peg.1969 and peg.1135 and peg.3197 and peg.3198 and peg.3199 and peg.3200 and peg.3347 and peg.3015 and peg.1752 and peg.1357 and peg.1496 and peg.3205 and peg.3206 and peg.1804 and peg.2780 and peg.1132) or (peg.1176 and peg.1830 and peg.3268 and peg.1388 and peg.1994 and peg.1995 and peg.1117 and peg.1753 and peg.1969 and peg.1135 and peg.3197 and peg.3198 and peg.3199 and peg.3200 and peg.3347 and peg.3015 and peg.1752 and peg.1357 and peg.1496 and peg.3205 and peg.3206 and peg.1804 and peg.2780 and peg.1132) or (peg.1177 and peg.1830 and peg.3268 and peg.1388 and peg.1994 and peg.1995 and peg.1117 and peg.1753 and peg.1969 and peg.1135 and peg.3197 and peg.3198 and peg.3199 and peg.3200 and peg.3347 and peg.3015 and peg.1752 and peg.1357 and peg.1496 and peg.3205 and peg.3206 and peg.1804 and peg.2780 and peg.1132) or (peg.1178 and peg.1179 and peg.1830 and peg.3268 and peg.1388 and peg.1994 and peg.1995 and peg.1117 and peg.1753 and peg.1969 and peg.1135 and peg.3197 and peg.3198 and peg.3199 and peg.3200 and peg.3347 and peg.3015 and peg.1752 and peg.1357 and peg.1496 and peg.3205 and peg.3206 and peg.1804 and peg.2780 and peg.1132) or (peg.1517 and peg.1830 and peg.3268 and peg.1388 and peg.1994 and peg.1995 and peg.1117 and peg.1753 and peg.1969 and peg.1135 and peg.3197 and peg.3198 and peg.3199 and peg.3200 and peg.3347 and peg.3015 and peg.1752 and peg.1357 and peg.1496 and peg.3205 and peg.3206 and peg.1804 and peg.2780 and peg.1132) or (peg.1518 and peg.1830 and peg.3268 and peg.1388 and peg.1994 and peg.1995 and peg.1117 and peg.1753 and peg.1969 and peg.1135 and peg.3197 and peg.3198 and peg.3199 and peg.3200 and peg.3347 and peg.3015 and peg.1752 and peg.1357 and peg.1496 and peg.3205 and peg.3206 and peg.1804 and peg.2780 and peg.1132) or (peg.1176 and peg.1830 and peg.3268 and peg.1388 and peg.1994 and peg.1995 and peg.1115 and peg.1753 and peg.1969 and peg.1134 and peg.3197 and peg.3198 and peg.3199 and peg.3200 and peg.3347 and peg.3697 and peg.1752 and peg.1356 and peg.1496 and peg.3205 and peg.3206 and peg.1803 and peg.3260 and peg.1132) or (peg.1177 and peg.1830 and peg.3268 and peg.1388 and peg.1994 and peg.1995 and peg.1115 and peg.1753 and peg.1969 and peg.1134 and peg.3197 and peg.3198 and peg.3199 and peg.3200 and peg.3347 and peg.3697 and peg.1752 and peg.1356 and peg.1496 and peg.3205 and peg.3206 and peg.1803 and peg.3260 and peg.1132) or (peg.1178 and peg.1179 and peg.1830 and peg.3268 and peg.1388 and peg.1994 and peg.1995 and peg.1115 and peg.1753 and peg.1969 and peg.1134 and peg.3197 and peg.3198 and peg.3199 and peg.3200 and peg.3347 and peg.3697 and peg.1752 and peg.1356 and peg.1496 and peg.3205 and peg.3206 and peg.1803 and peg.3260 and peg.1132) or (peg.1517 and peg.1830 and peg.3268 and peg.1388 and peg.1994 and peg.1995 and peg.1115 and peg.1753 and peg.1969 and peg.1134 and peg.3197 and peg.3198 and peg.3199 and peg.3200 and peg.3347 and peg.3697 and peg.1752 and peg.1356 and peg.1496 and peg.3205 and peg.3206 and peg.1803 and peg.3260 and peg.1132) or (peg.1518 and peg.1830 and peg.3268 and peg.1388 and peg.1994 and peg.1995 and peg.1115 and peg.1753 and peg.1969 and peg.1134 and peg.3197 and peg.3198 and peg.3199 and peg.3200 and peg.3347 and peg.3697 and peg.1752 and peg.1356 and peg.1496 and peg.3205 and peg.3206 and peg.1803 and peg.3260 and peg.1132) or (peg.1176 and peg.1830 and peg.3268 and peg.1388 and peg.1994 and peg.1995 and peg.1116 and peg.1753 and peg.1969 and peg.1134 and peg.3197 and peg.3198 and peg.3199 and peg.3200 and peg.3347 and peg.3697 and peg.1752 and peg.1356 and peg.1496 and peg.3205 and peg.3206 and peg.1803 and peg.3260 and peg.1132) or (peg.1177 and peg.1830 and peg.3268 and peg.1388 and peg.1994 and peg.1995 and peg.1116 and peg.1753 and peg.1969 and peg.1134 and peg.3197 and peg.3198 and peg.3199 and peg.3200 and peg.3347 and peg.3697 and peg.1752 and peg.1356 and peg.1496 and peg.3205 and peg.3206 and peg.1803 and peg.3260 and peg.1132) or (peg.1178 and peg.1179 and peg.1830 and peg.3268 and peg.1388 and peg.1994 and peg.1995 and peg.1116 and peg.1753 and peg.1969 and peg.1134 and peg.3197 and peg.3198 and peg.3199 and peg.3200 and peg.3347 and peg.3697 and peg.1752 and peg.1356 and peg.1496 and peg.3205 and peg.3206 and peg.1803 and peg.3260 and peg.1132) or (peg.1517 and peg.1830 and peg.3268 and peg.1388 and peg.1994 and peg.1995 and peg.1116 and peg.1753 and peg.1969 and peg.1134 and peg.3197 and peg.3198 and peg.3199 and peg.3200 and peg.3347 and peg.3697 and peg.1752 and peg.1356 and peg.1496 and peg.3205 and peg.3206 and peg.1803 and peg.3260 and peg.1132) or (peg.1518 and peg.1830 and peg.3268 and peg.1388 and peg.1994 and peg.1995 and peg.1116 and peg.1753 and peg.1969 and peg.1134 and peg.3197 and peg.3198 and peg.3199 and peg.3200 and peg.3347 and peg.3697 and peg.1752 and peg.1356 and peg.1496 and peg.3205 and peg.3206 and peg.1803 and peg.3260 and peg.1132) or (peg.1176 and peg.1830 and peg.3268 and peg.1388 and peg.1994 and peg.1995 and peg.1117 and peg.1753 and peg.1969 and peg.1134 and peg.3197 and peg.3198 and peg.3199 and peg.3200 and peg.3347 and peg.3697 and peg.1752 and peg.1356 and peg.1496 and peg.3205 and peg.3206 and peg.1803 and peg.3260 and peg.1132) or (peg.1177 and peg.1830 and peg.3268 and peg.1388 and peg.1994 and peg.1995 and peg.1117 and peg.1753 and peg.1969 and peg.1134 and peg.3197 and peg.3198 and peg.3199 and peg.3200 and peg.3347 and peg.3697 and peg.1752 and peg.1356 and peg.1496 and peg.3205 and peg.3206 and peg.1803 and peg.3260 and peg.1132) or (peg.1178 and peg.1179 and peg.1830 and peg.3268 and peg.1388 and peg.1994 and peg.1995 and peg.1117 and peg.1753 and peg.1969 and peg.1134 and peg.3197 and peg.3198 and peg.3199 and peg.3200 and peg.3347 and peg.3697 and peg.1752 and peg.1356 and peg.1496 and peg.3205 and peg.3206 and peg.1803 and peg.3260 and peg.1132) or (peg.1517 and peg.1830 and peg.3268 and peg.1388 and peg.1994 and peg.1995 and peg.1117 and peg.1753 and peg.1969 and peg.1134 and peg.3197 and peg.3198 and peg.3199 and peg.3200 and peg.3347 and peg.3697 and peg.1752 and peg.1356 and peg.1496 and peg.3205 and peg.3206 and peg.1803 and peg.3260 and peg.1132) or (peg.1518 and peg.1830 and peg.3268 and peg.1388 and peg.1994 and peg.1995 and peg.1117 and peg.1753 and peg.1969 and peg.1134 and peg.3197 and peg.3198 and peg.3199 and peg.3200 and peg.3347 and peg.3697 and peg.1752 and peg.1356 and peg.1496 and peg.3205 and peg.3206 and peg.1803 and peg.3260 and peg.1132) or (peg.1176 and peg.1830 and peg.3268 and peg.1388 and peg.1994 and peg.1995 and peg.1115 and peg.1753 and peg.1969 and peg.1135 and peg.3197 and peg.3198 and peg.3199 and peg.3200 and peg.3347 and peg.3697 and peg.1752 and peg.1356 and peg.1496 and peg.3205 and peg.3206 and peg.1803 and peg.3260 and peg.1132) or (peg.1177 and peg.1830 and peg.3268 and peg.1388 and peg.1994 and peg.1995 and peg.1115 and peg.1753 and peg.1969 and peg.1135 and peg.3197 and peg.3198 and peg.3199 and peg.3200 and peg.3347 and peg.3697 and peg.1752 and peg.1356 and peg.1496 and peg.3205 and peg.3206 and peg.1803 and peg.3260 and peg.1132) or (peg.1178 and peg.1179 and peg.1830 and peg.3268 and peg.1388 and peg.1994 and peg.1995 and peg.1115 and peg.1753 and peg.1969 and peg.1135 and peg.3197 and peg.3198 and peg.3199 and peg.3200 and peg.3347 and peg.3697 and peg.1752 and peg.1356 and peg.1496 and peg.3205 and peg.3206 and peg.1803 and peg.3260 and peg.1132) or (peg.1517 and peg.1830 and peg.3268 and peg.1388 and peg.1994 and peg.1995 and peg.1115 and peg.1753 and peg.1969 and peg.1135 and peg.3197 and peg.3198 and peg.3199 and peg.3200 and peg.3347 and peg.3697 and peg.1752 and peg.1356 and peg.1496 and peg.3205 and peg.3206 and peg.1803 and peg.3260 and peg.1132) or (peg.1518 and peg.1830 and peg.3268 and peg.1388 and peg.1994 and peg.1995 and peg.1115 and peg.1753 and peg.1969 and peg.1135 and peg.3197 and peg.3198 and peg.3199 and peg.3200 and peg.3347 and peg.3697 and peg.1752 and peg.1356 and peg.1496 and peg.3205 and peg.3206 and peg.1803 and peg.3260 and peg.1132) or (peg.1176 and peg.1830 and peg.3268 and peg.1388 and peg.1994 and peg.1995 and peg.1116 and peg.1753 and peg.1969 and peg.1135 and peg.3197 and peg.3198 and peg.3199 and peg.3200 and peg.3347 and peg.3697 and peg.1752 and peg.1356 and peg.1496 and peg.3205 and peg.3206 and peg.1803 and peg.3260 and peg.1132) or (peg.1177 and peg.1830 and peg.3268 and peg.1388 and peg.1994 and peg.1995 and peg.1116 and peg.1753 and peg.1969 and peg.1135 and peg.3197 and peg.3198 and peg.3199 and peg.3200 and peg.3347 and peg.3697 and peg.1752 and peg.1356 and peg.1496 and peg.3205 and peg.3206 and peg.1803 and peg.3260 and peg.1132) or (peg.1178 and peg.1179 and peg.1830 and peg.3268 and peg.1388 and peg.1994 and peg.1995 and peg.1116 and peg.1753 and peg.1969 and peg.1135 and peg.3197 and peg.3198 and peg.3199 and peg.3200 and peg.3347 and peg.3697 and peg.1752 and peg.1356 and peg.1496 and peg.3205 and peg.3206 and peg.1803 and peg.3260 and peg.1132) or (peg.1517 and peg.1830 and peg.3268 and peg.1388 and peg.1994 and peg.1995 and peg.1116 and peg.1753 and peg.1969 and peg.1135 and peg.3197 and peg.3198 and peg.3199 and peg.3200 and peg.3347 and peg.3697 and peg.1752 and peg.1356 and peg.1496 and peg.3205 and peg.3206 and peg.1803 and peg.3260 and peg.1132) or (peg.1518 and peg.1830 and peg.3268 and peg.1388 and peg.1994 and peg.1995 and peg.1116 and peg.1753 and peg.1969 and peg.1135 and peg.3197 and peg.3198 and peg.3199 and peg.3200 and peg.3347 and peg.3697 and peg.1752 and peg.1356 and peg.1496 and peg.3205 and peg.3206 and peg.1803 and peg.3260 and peg.1132) or (peg.1176 and peg.1830 and peg.3268 and peg.1388 and peg.1994 and peg.1995 and peg.1117 and peg.1753 and peg.1969 and peg.1135 and peg.3197 and peg.3198 and peg.3199 and peg.3200 and peg.3347 and peg.3697 and peg.1752 and peg.1356 and peg.1496 and peg.3205 and peg.3206 and peg.1803 and peg.3260 and peg.1132) or (peg.1177 and peg.1830 and peg.3268 and peg.1388 and peg.1994 and peg.1995 and peg.1117 and peg.1753 and peg.1969 and peg.1135 and peg.3197 and peg.3198 and peg.3199 and peg.3200 and peg.3347 and peg.3697 and peg.1752 and peg.1356 and peg.1496 and peg.3205 and peg.3206 and peg.1803 and peg.3260 and peg.1132) or (peg.1178 and peg.1179 and peg.1830 and peg.3268 and peg.1388 and peg.1994 and peg.1995 and peg.1117 and peg.1753 and peg.1969 and peg.1135 and peg.3197 and peg.3198 and peg.3199 and peg.3200 and peg.3347 and peg.3697 and peg.1752 and peg.1356 and peg.1496 and peg.3205 and peg.3206 and peg.1803 and peg.3260 and peg.1132) or (peg.1517 and peg.1830 and peg.3268 and peg.1388 and peg.1994 and peg.1995 and peg.1117 and peg.1753 and peg.1969 and peg.1135 and peg.3197 and peg.3198 and peg.3199 and peg.3200 and peg.3347 and peg.3697 and peg.1752 and peg.1356 and peg.1496 and peg.3205 and peg.3206 and peg.1803 and peg.3260 and peg.1132) or (peg.1518 and peg.1830 and peg.3268 and peg.1388 and peg.1994 and peg.1995 and peg.1117 and peg.1753 and peg.1969 and peg.1135 and peg.3197 and peg.3198 and peg.3199 and peg.3200 and peg.3347 and peg.3697 and peg.1752 and peg.1356 and peg.1496 and peg.3205 and peg.3206 and peg.1803 and peg.3260 and peg.1132) or (peg.1176 and peg.1830 and peg.3268 and peg.1388 and peg.1994 and peg.1995 and peg.1115 and peg.1753 and peg.1969 and peg.1134 and peg.3197 and peg.3198 and peg.3199 and peg.3200 and peg.3347 and peg.3015 and peg.1752 and peg.1356 and peg.1496 and peg.3205 and peg.3206 and peg.1803 and peg.3260 and peg.1132) or (peg.1177 and peg.1830 and peg.3268 and peg.1388 and peg.1994 and peg.1995 and peg.1115 and peg.1753 and peg.1969 and peg.1134 and peg.3197 and peg.3198 and peg.3199 and peg.3200 and peg.3347 and peg.3015 and peg.1752 and peg.1356 and peg.1496 and peg.3205 and peg.3206 and peg.1803 and peg.3260 and peg.1132) or (peg.1178 and peg.1179 and peg.1830 and peg.3268 and peg.1388 and peg.1994 and peg.1995 and peg.1115 and peg.1753 and peg.1969 and peg.1134 and peg.3197 and peg.3198 and peg.3199 and peg.3200 and peg.3347 and peg.3015 and peg.1752 and peg.1356 and peg.1496 and peg.3205 and peg.3206 and peg.1803 and peg.3260 and peg.1132) or (peg.1517 and peg.1830 and peg.3268 and peg.1388 and peg.1994 and peg.1995 and peg.1115 and peg.1753 and peg.1969 and peg.1134 and peg.3197 and peg.3198 and peg.3199 and peg.3200 and peg.3347 and peg.3015 and peg.1752 and peg.1356 and peg.1496 and peg.3205 and peg.3206 and peg.1803 and peg.3260 and peg.1132) or (peg.1518 and peg.1830 and peg.3268 and peg.1388 and peg.1994 and peg.1995 and peg.1115 and peg.1753 and peg.1969 and peg.1134 and peg.3197 and peg.3198 and peg.3199 and peg.3200 and peg.3347 and peg.3015 and peg.1752 and peg.1356 and peg.1496 and peg.3205 and peg.3206 and peg.1803 and peg.3260 and peg.1132) or (peg.1176 and peg.1830 and peg.3268 and peg.1388 and peg.1994 and peg.1995 and peg.1116 and peg.1753 and peg.1969 and peg.1134 and peg.3197 and peg.3198 and peg.3199 and peg.3200 and peg.3347 and peg.3015 and peg.1752 and peg.1356 and peg.1496 and peg.3205 and peg.3206 and peg.1803 and peg.3260 and peg.1132) or (peg.1177 and peg.1830 and peg.3268 and peg.1388 and peg.1994 and peg.1995 and peg.1116 and peg.1753 and peg.1969 and peg.1134 and peg.3197 and peg.3198 and peg.3199 and peg.3200 and peg.3347 and peg.3015 and peg.1752 and peg.1356 and peg.1496 and peg.3205 and peg.3206 and peg.1803 and peg.3260 and peg.1132) or (peg.1178 and peg.1179 and peg.1830 and peg.3268 and peg.1388 and peg.1994 and peg.1995 and peg.1116 and peg.1753 and peg.1969 and peg.1134 and peg.3197 and peg.3198 and peg.3199 and peg.3200 and peg.3347 and peg.3015 and peg.1752 and peg.1356 and peg.1496 and peg.3205 and peg.3206 and peg.1803 and peg.3260 and peg.1132) or (peg.1517 and peg.1830 and peg.3268 and peg.1388 and peg.1994 and peg.1995 and peg.1116 and peg.1753 and peg.1969 and peg.1134 and peg.3197 and peg.3198 and peg.3199 and peg.3200 and peg.3347 and peg.3015 and peg.1752 and peg.1356 and peg.1496 and peg.3205 and peg.3206 and peg.1803 and peg.3260 and peg.1132) or (peg.1518 and peg.1830 and peg.3268 and peg.1388 and peg.1994 and peg.1995 and peg.1116 and peg.1753 and peg.1969 and peg.1134 and peg.3197 and peg.3198 and peg.3199 and peg.3200 and peg.3347 and peg.3015 and peg.1752 and peg.1356 and peg.1496 and peg.3205 and peg.3206 and peg.1803 and peg.3260 and peg.1132) or (peg.1176 and peg.1830 and peg.3268 and peg.1388 and peg.1994 and peg.1995 and peg.1117 and peg.1753 and peg.1969 and peg.1134 and peg.3197 and peg.3198 and peg.3199 and peg.3200 and peg.3347 and peg.3015 and peg.1752 and peg.1356 and peg.1496 and peg.3205 and peg.3206 and peg.1803 and peg.3260 and peg.1132) or (peg.1177 and peg.1830 and peg.3268 and peg.1388 and peg.1994 and peg.1995 and peg.1117 and peg.1753 and peg.1969 and peg.1134 and peg.3197 and peg.3198 and peg.3199 and peg.3200 and peg.3347 and peg.3015 and peg.1752 and peg.1356 and peg.1496 and peg.3205 and peg.3206 and peg.1803 and peg.3260 and peg.1132) or (peg.1178 and peg.1179 and peg.1830 and peg.3268 and peg.1388 and peg.1994 and peg.1995 and peg.1117 and peg.1753 and peg.1969 and peg.1134 and peg.3197 and peg.3198 and peg.3199 and peg.3200 and peg.3347 and peg.3015 and peg.1752 and peg.1356 and peg.1496 and peg.3205 and peg.3206 and peg.1803 and peg.3260 and peg.1132) or (peg.1517 and peg.1830 and peg.3268 and peg.1388 and peg.1994 and peg.1995 and peg.1117 and peg.1753 and peg.1969 and peg.1134 and peg.3197 and peg.3198 and peg.3199 and peg.3200 and peg.3347 and peg.3015 and peg.1752 and peg.1356 and peg.1496 and peg.3205 and peg.3206 and peg.1803 and peg.3260 and peg.1132) or (peg.1518 and peg.1830 and peg.3268 and peg.1388 and peg.1994 and peg.1995 and peg.1117 and peg.1753 and peg.1969 and peg.1134 and peg.3197 and peg.3198 and peg.3199 and peg.3200 and peg.3347 and peg.3015 and peg.1752 and peg.1356 and peg.1496 and peg.3205 and peg.3206 and